One subsystem of EMBL GEMs Blautia obeum ATCC 29174, a genome-scale metabolic model of Blautia obeum ATCC 29174: 7 reactions and 7 genes.
The model file names no subsystems; reactions are grouped by the subsystem or pathway that their identifiers have in BiGG, VMH, KEGG or MetaCyc, so a group may be only a fragment of its pathway.

1. Citrate synthase, EC 2.3.3.3
   Acetyl-CoA + H2O + Oxaloacetate → Citrate + CoA + H+  (cytosol)
   Genes: NQ503_RS13350

2. Aconitase, EC 4.2.1.3
   Citrate ⇌ Isocitrate  (cytosol)
   Genes: NQ503_RS15225 or (NQ503_RS06210 and NQ503_RS06225)

3. Aconitase (half-reaction B, Isocitrate hydro-lyase), EC 4.2.1.3
   Cis-Aconitate + H2O ⇌ Isocitrate  (cytosol)
   Genes: NQ503_RS15225

4. Isocitrate dehydrogenase (NADP), EC 1.1.1.42
   Isocitrate + NADP+ ⇌ 2-Oxoglutarate + CO2 + NADPH  (cytosol)
   Genes: NQ503_RS07845

5. Ferredoxin oxidoreductase
   2-Oxoglutarate + CoA + Ferredoxin (oxidized form 4:2) → CO2 + H+ + Succinyl-CoA + Ferredoxin (reduced form 4:2)  (cytosol)

6. Aconitase (half-reaction A, Citrate hydro-lyase), EC 4.2.1.3
   Citrate ⇌ Cis-Aconitate + H2O  (cytosol)
   Genes: NQ503_RS15225

7. Fumarase, EC 4.2.1.2
   Fumarate + H2O ⇌ L-Malate  (cytosol)
   Genes: NQ503_RS07670 and NQ503_RS07665

Subsystem: Citric Acid Cycle